Pathway: Riboflavin metabolism - Bacillus subtilis PY79
KEGG pathway bsp00740
Organism: Bacillus subtilis PY79 (Prokaryotes > Bacteria > Bacilli > Bacillus)
Derived from the reference map by orthology, which does not show that the pathway is active here.
Class: Metabolism > Metabolism of cofactors and vitamins

Riboflavin biosynthesis, plants and bacteria, GTP => riboflavin/FMN/FAD (module M00125, complete in this genome):
1. GTP => 2,5-Diamino-6-(5-phospho-D-ribosylamino)pyrimidin-4(3H)-one. GTP + 4 H2O <=> Formate + 2,5-Diamino-6-(5-phospho-D-ribosylamino)pyrimidin-4(3H)-one + 2 Orthophosphate (R00425, EC 3.5.4.25). Catalysed by 3,4-dihydroxy 2-butanone 4-phosphate synthase / GTP cyclohydrolase II: U712_11300.
2. 2,5-Diamino-6-(5-phospho-D-ribosylamino)pyrimidin-4(3H)-one => 5-Amino-6-(5'-phosphoribosylamino)uracil. 2,5-Diamino-6-(5-phospho-D-ribosylamino)pyrimidin-4(3H)-one + H2O <=> 5-Amino-6-(5'-phosphoribosylamino)uracil + Ammonia (R03459, EC 3.5.4.26). Catalysed by diaminohydroxyphosphoribosylaminopyrimidine deaminase / 5-amino-6-(5-phosphoribosylamino)uracil reductase: U712_11310.
3. 5-Amino-6-(5'-phosphoribosylamino)uracil => 5-Amino-6-(5'-phospho-D-ribitylamino)uracil. 5-Amino-6-(5'-phospho-D-ribitylamino)uracil + NADP+ <=> 5-Amino-6-(5'-phosphoribosylamino)uracil + NADPH + H+ (R03458, EC 1.1.1.193). Catalysed by diaminohydroxyphosphoribosylaminopyrimidine deaminase / 5-amino-6-(5-phosphoribosylamino)uracil reductase: U712_11310.
4. 5-Amino-6-(5'-phospho-D-ribitylamino)uracil => 5-Amino-6-(1-D-ribitylamino)uracil. 5-Amino-6-(5'-phospho-D-ribitylamino)uracil + H2O <=> 5-Amino-6-(1-D-ribitylamino)uracil + Orthophosphate (R07280, EC 3.1.3.104). Catalysed by 5-amino-6-(5-phospho-D-ribitylamino)uracil phosphatase: U712_02100, U712_05715, U712_18000.
5. New starting compound: D-Ribulose 5-phosphate => L-3,4-Dihydroxybutan-2-one 4-phosphate. D-Ribulose 5-phosphate <=> L-3,4-Dihydroxybutan-2-one 4-phosphate + Formate (R07281, EC 4.1.99.12). Catalysed by 3,4-dihydroxy 2-butanone 4-phosphate synthase / GTP cyclohydrolase II: U712_11300.
6. 5-Amino-6-(1-D-ribitylamino)uracil + L-3,4-Dihydroxybutan-2-one 4-phosphate => 6,7-Dimethyl-8-(D-ribityl)lumazine. 5-Amino-6-(1-D-ribitylamino)uracil + L-3,4-Dihydroxybutan-2-one 4-phosphate <=> 6,7-Dimethyl-8-(D-ribityl)lumazine + 2 H2O + Orthophosphate (R04457, EC 2.5.1.78). Catalysed by 6,7-dimethyl-8-ribityllumazine synthase: U712_11295.
7. 6,7-Dimethyl-8-(D-ribityl)lumazine => Riboflavin. 2 6,7-Dimethyl-8-(D-ribityl)lumazine <=> Riboflavin + 5-Amino-6-(1-D-ribitylamino)uracil (R00066, EC 2.5.1.9). Catalysed by riboflavin synthase: U712_11305.
8. Riboflavin => FMN. ATP + Riboflavin <=> ADP + FMN (R00549, EC 2.7.1.26). Catalysed by riboflavin kinase: U712_14530; riboflavin kinase / FMN adenylyltransferase: U712_08750.
9. FMN => FAD. ATP + FMN <=> Diphosphate + FAD (R00161, EC 2.7.7.2). Catalysed by riboflavin kinase / FMN adenylyltransferase: U712_08750.

Further reactions:
  FMN => Reduced FMN. Reduced FMN + NAD+ <=> FMN + NADH + H+ (R05705, EC 1.5.1.39). Catalysed by FMN reductase [NAD(P)H]: U712_02005.
  Dimethylallyl phosphate + Reduced FMN => Prenylated FMNH2. Dimethylallyl phosphate + Reduced FMN <=> Prenylated FMNH2 + Orthophosphate (R11225, EC 2.5.1.129). Catalysed by flavin prenyltransferase: U712_01880.
  FMN => Reduced FMN. Reduced FMN + NADP+ <=> FMN + NADPH + H+ (R05706, EC 1.5.1.38, 1.5.1.39). Catalysed by FMN reductase (NADPH): U712_19220; FMN reductase [NAD(P)H]: U712_02005.
  Dimethylallyl diphosphate => Dimethylallyl phosphate. Dimethylallyl diphosphate + H2O <=> Dimethylallyl phosphate + Orthophosphate (R12896, EC 3.6.1.-). Catalysed by ADP-ribose diphosphatase: U712_11490.
  Prenol => Dimethylallyl phosphate. Prenol + ATP <=> Dimethylallyl phosphate + ADP (R12897, EC 2.7.1.-). Catalysed by hydroxyethylthiazole kinase: U712_19325.

Compounds on the reference map, across all species:
FAD; GTP; FMN; D-Ribulose 5-phosphate; Dimethylallyl diphosphate; Riboflavin; Ribitol; Reduced riboflavin; 5-Amino-6-(5'-phosphoribosylamino)uracil; 2,5-Diamino-6-(5-phospho-D-ribosylamino)pyrimidin-4(3H)-one; FADH2; Prenol; Lumichrome; Reduced FMN; Dimethylbenzimidazole; 6,7-Dimethyl-8-(D-ribityl)lumazine; 5-Amino-6-(5'-phospho-D-ribitylamino)uracil; 5-Amino-6-(1-D-ribitylamino)uracil; 7-Hydroxy-6-methyl-8-ribityllumazine; L-3,4-Dihydroxybutan-2-one 4-phosphate; 2-Amino-5-formylamino-6-(5-phospho-D-ribosylamino)pyrimidin-4(3H)-one; 2,5-Diamino-6-(5-phospho-D-ribitylamino)pyrimidin-4(3H)-one; Dimethylallyl phosphate; Prenylated FMNH2

Modules complete in this genome:
  Riboflavin biosynthesis, plants and bacteria, GTP => riboflavin/FMN/FAD (M00125)

Related pathways:
  Pentose phosphate pathway; Pentose and glucuronate interconversions; Purine metabolism; Porphyrin metabolism; Terpenoid backbone biosynthesis
